One subsystem of 1496.3074.PATRIC.KEGGprot.bhi (csbl/cdifficile_diet_interactions), a genome-scale metabolic model of an organism or community that the file does not name: 3 reactions and 6 genes.
The model file names no subsystems; reactions are grouped by the subsystem or pathway that their identifiers have in BiGG, VMH, KEGG or MetaCyc, so a group may be only a fragment of its pathway.
Identifiers like cdf:CD630_28420 are KEGG genes, often of other species, which seem to stand in for this genome's matching genes.

reaction | equation | compartment | EC | gene rule | PMID
NIT2 (NITRILASE 2) | PACT + NH3 => Benzyl cyanide + 2 H2O + H+ | cytosol | 3.5.5.1 | cdf:CD630_28420 or lrs:PX52LOC_04805 | -
Acrylamidase | Acrylamide + H2O => Acrylate + NH3 | cytosol | 3.5.1.4 | fbt:D770_25305 or vei:Veis_0353 or lagg:B0E33_10030 | -
2-Hydroxy-6-oxoocta-2,4,7-trienoate formylhydrolase | 2-Hydroxy-6-oxoocta-2,4,7-trienoate + H2O => Oxopent-4-enoate + H+ + Acrylate | cytosol | 3.7.1.9 | pnp:IJ22_48610 | -

Subsystem: Styrene degradation